bin15_IDBA_re-assembly_contigs.fa_assembly.RAST.mdl (vicru93/Community-scale-metabolic-modelling-in-AD): Peptidoglycan biosynthesis
Organism: an organism or community that the file does not name
4 reactions and 2 genes.
The model file names no subsystems; reactions are grouped by the subsystem or pathway that their identifiers have in BiGG, VMH, KEGG or MetaCyc, so a group may be only a fragment of its pathway.

1. UDP-N-acetyl-D-glucosamine:N-acetyl-alpha-D-muramyl(oyl-L-Ala-gamma-D-Glu-L-Lys-D-Ala-D-Ala)-diphosphoundecaprenol 4-beta-N-acetylglucosaminlytransferase (rxn03933_c0), EC 2.4.1.227
   UDP-N-acetylglucosamine + MurAc(oyl-L-Ala-D-gamma-Glu-L-Lys-D-Ala-D-Ala)-diphospho- undecaprenol <-> UDP + Undecaprenyl-diphospho-N-acetylmuramoyl-(N-acetylglucosamine)-L-alanyl-gamma-D-glutamyl-L-lysyl-D-alanyl-D-alanine  (cytosol)
   Genes: bin15_IDBA_re-assembly_contigs.fa_assembly.RAST.CDS.666 and bin15_IDBA_re-assembly_contigs.fa_assembly.RAST.CDS.666_mRNA

2. Undecaprenyl-diphosphate phosphohydrolase (rxn03901_c0), EC 3.6.1.27
   H2O + Bactoprenyl diphosphate -> Phosphate + 2 H+ + Undecaprenylphosphate  (cytosol)

3. UDP-N-acetylmuramoyl-L-alanyl-gamma-D-glutamyl-meso-2,6-diaminopimeloyl-D-alanyl-D-alanine:undecaprenyl-phosphate phospho-N-acetylmuramoyl-pentapeptide-transferase (rxn03904_c0), EC 2.7.8.13
   UDP-N-acetylmuramoyl-L-alanyl-D-glutamyl-6-carboxy-L-lysyl-D-alanyl- D-alanine + Undecaprenylphosphate -> UMP + Undecaprenyl-diphospho-N-acetylmuramoyl-L-alanyl-D-glutamyl-meso-2-6-diaminopimeloyl-D-alanyl-D-alanine  (cytosol)

4. UDP-N-acetyl-D-glucosamine:undecaprenyl-diphospho-N-acetylmuramoyl-L-alanyl-gamma-D-glutamyl-meso-2,6-diaminopimeloyl-D-alanyl-D-alanine 4-beta-N-acetylglucosaminlytransferase (rxn03408_c0), EC 2.4.1.227
   UDP-N-acetylglucosamine + Undecaprenyl-diphospho-N-acetylmuramoyl-L-alanyl-D-glutamyl-meso-2-6-diaminopimeloyl-D-alanyl-D-alanine <-> UDP + Undecaprenyl-diphospho-N-acetylmuramoyl--N-acetylglucosamine-L-ala-D-glu-meso-2-6-diaminopimeloyl-D-ala-D-ala  (cytosol)
   Genes: bin15_IDBA_re-assembly_contigs.fa_assembly.RAST.CDS.666 and bin15_IDBA_re-assembly_contigs.fa_assembly.RAST.CDS.666_mRNA

Genes: bin15_IDBA_re-assembly_contigs.fa_assembly.RAST.CDS.666, bin15_IDBA_re-assembly_contigs.fa_assembly.RAST.CDS.666_mRNA